AGORA2 Enterococcus faecium 504: Valine, leucine, and isoleucine metabolism
Organism: Enterococcus faecium 504
10 reactions and 7 genes.

1. acetolactate synthase, EC 2.2.1.6
   H+ + 2 Pyruvate => (S)-2-Acetolactate + CO2  (cytosol)
   Genes: WP_002297645.1

2. pyruvatethiamin diphosphate acetaldehydetransferase, EC 2.2.1.6
   H+ + Pyruvate + Thiamine diphosphate => CO2 + Hydroxy ethyl Thiamin diphosphate  (cytosol)
   Genes: HMPREF1347_RS11005 or (HMPREF1347_RS03800 and HMPREF1347_RS03795) or WP_002297645.1

3. Isoleucine Transaminase, EC 2.6.1.42
   2-Oxoglutarate + L-isoleucine <=> 3-methyl-2-oxopentanoate + L-glutamate  (cytosol)
   Genes: 1134805.3.1694_18.peg

4. 2-oxoisovalerate dehydrogenase (acylating; 3-methyl-2-oxopentanoate), EC 1.2.1.25
   3-methyl-2-oxopentanoate + CoA + NAD+ => 2-methylbutanoyl-CoA(4-) + CO2 + NADH  (cytosol)

5. Leucine Transaminase, EC 2.6.1.42, 2.6.1.6, 2.6.1.67
   2-Oxoglutarate + L-leucine <=> 4-methyl-2-oxopentanoate + L-glutamate  (cytosol)
   Genes: 1134805.3.1694_18.peg

6. 2-oxoisovalerate dehydrogenase (acylating; 4-methyl-2-oxopentaoate), EC 1.2.1.25
   4-methyl-2-oxopentanoate + CoA + NAD+ <=> CO2 + Isovaleryl-CoA + NADH  (cytosol)

7. Valine Transaminase, EC 2.6.1.42, 2.6.1.6
   2-Oxoglutarate + L-valine <=> 3-methyl-2-oxobutanoate + L-glutamate  (cytosol)
   Genes: 1134805.3.1694_18.peg

8. Lipoamide synthase, EC 1.2.4.1
   S-Acetyldihydrolipoamide + Thiamine diphosphate => Hydroxy ethyl Thiamin diphosphate + lipoamide  (cytosol)
   Genes: HMPREF1347_RS03800 and HMPREF1347_RS03795

9. (2R,3S)-2-methylmalyl-CoA hydro-lyase (2-methylfumaryl-CoA-forming)
   L-erythro-3-Methylmalyl-CoA <=> H2O + H+ + Mesaconyl-CoA  (cytosol)
   Genes: WP_002376451.1

10. L-Valine carboxy-lyase
   H+ + L-valine <=> CO2 + Isobutylamine  (cytosol)
   Genes: E6A31_RS02680 [WP_002293608.1]